One subsystem of model_spneumoniaeR6 (BioSystemsUM/BioISO), a genome-scale metabolic model of an organism or community that the file does not name: 7 reactions and 9 genes.

1. 2-Oxoglutarate+NH3+NADPH+H+=>L-Glutamate+NADP++H2O, EC 1.4.1.13, 1.4.1.3, 1.4.1.4
   2-Oxoglutarate + H+ + NH3 + NADPH => H2O + NADP+ + L-Glutamate  (cytoplasmic)
   Genes: gdhA [spr1181]
   KEGG R00248

2. ATP+L-Glutamate+NH3=>ADP+Orthophosphate+L-Glutamine, EC 6.3.1.2
   NH3 + ATP + L-Glutamate => L-Glutamine + Orthophosphate + ADP  (cytoplasmic)
   Genes: glnA [spr0444]
   KEGG R00253

3. L-Glutamate+NH3=>L-Glutamine+H2O, EC 1.4.1.13, 1.4.7.1, 3.5.1.2, 3.5.1.38, 6.3.5.4, 6.3.5.5
   NH3 + L-Glutamate => H2O + L-Glutamine  (cytoplasmic)
   Genes: spr0789 or carA [spr1154] or carB [spr1153]
   KEGG R00256

4. ATP+NH3+CO2=>ADP+Carbamoylphosphate, EC 2.7.2.2
   NH3 + ATP + CO2 => ADP + Carbamoyl phosphate  (cytoplasmic)
   Genes: arcC [spr1958]
   KEGG R00150

5. Glycine+Tetrahydrofolate+NAD+=>5,10-Methylenetetrahydrofolate+NH3+CO2+NADH+H+, EC 1.4.4.2, 1.8.1.4, 2.1.2.10
   Tetrahydrofolate + Glycine + NAD+ => NADH + H+ + NH3 + 5,10-Methylenetetrahydrofolate + CO2  (cytoplasmic)
   Genes: acoL [spr1048]
   KEGG R01221

6. L-Asparagine+H2O=>L-Aspartate+NH3, EC 3.5.1.1, 3.5.1.38, 3.5.5.4
   H2O + L-Asparagine => L-Aspartate + NH3  (cytoplasmic)
   Genes: ansB [spr1812]
   KEGG R00485

7. ATP+L-Aspartate+NH3=>AMP+Diphosphate+L-Asparagine, EC 6.3.1.1, 6.3.5.4
   L-Aspartate + NH3 + ATP => AMP + L-Asparagine + Diphosphate  (cytoplasmic)
   Genes: asnA [spr1785]
   KEGG R00483

Subsystem: Nitrogen metabolism